Reactions with no subsystem in an organism or community that the file does not name (part 374 of 453)
Subsystem of ATLASmodel_new (apachecolab/GEM-Generation-Pipeline), a genome-scale metabolic model of an organism or community that the file does not name. It holds 133845 reactions.

108741. R110995
   L-Seryl-tRNA(Ser) + 1-Phosphatidyl-1D-myo-inositol 3-phosphate <=> 1-Phosphatidyl-D-myo-inositol + O-Phosphoseryl-tRNA(Sec)

108742. R111149
   N-Acetylmuramate + 1-Phosphatidyl-1D-myo-inositol 3-phosphate <=> 1-Phosphatidyl-D-myo-inositol + N-Acetylmuramic acid 6-phosphate

108743. R111359
   1-Alkyl-sn-glycerol + 1-Phosphatidyl-1D-myo-inositol 3-phosphate <=> 1-Phosphatidyl-D-myo-inositol + 1-Alkyl-sn-glycero-3-phosphate

108744. R111601
   Decaprenol phosphate + 1-Phosphatidyl-1D-myo-inositol 3-phosphate <=> 1-Phosphatidyl-D-myo-inositol + di-trans,poly-cis-Decaprenyl diphosphate

108745. R112044
   N-Glycolyl-D-glucosamine + 1-Phosphatidyl-1D-myo-inositol 3-phosphate <=> 1-Phosphatidyl-D-myo-inositol + N-Glycolyl-D-mannosamine 6-phosphate

108746. R112126
   Nicotinamide-beta-riboside + 1-Phosphatidyl-1D-myo-inositol 3-phosphate <=> Nicotinamide D-ribonucleotide + 1-Phosphatidyl-D-myo-inositol

108747. R112210
   Pyrimidine nucleoside + 1-Phosphatidyl-1D-myo-inositol 3-phosphate <=> 1-Phosphatidyl-D-myo-inositol + Pyrimidine 5'-nucleotide

108748. R112564
   1-Alkyl-2-acylglycerol + 1-Phosphatidyl-1D-myo-inositol 3-phosphate <=> 1-Phosphatidyl-D-myo-inositol + 2-Acyl-1-alkyl-sn-glycero-3-phosphate

108749. R112754
   2-Carboxy-D-arabinitol + 1-Phosphatidyl-1D-myo-inositol 3-phosphate <=> 1-Phosphatidyl-D-myo-inositol + 2-Carboxy-D-arabinitol 1-phosphate

108750. R112922
   5'-Phosphodinucleotide + 1-Phosphatidyl-1D-myo-inositol 3-phosphate <=> 1-Phosphatidyl-D-myo-inositol + Oligonucleotide 5'-diphosphate

108751. R113127
   beta-D-Fructose 2-phosphate + 1-Phosphatidyl-1D-myo-inositol 3-phosphate <=> beta-D-Fructose 2,6-bisphosphate + 1-Phosphatidyl-D-myo-inositol

108752. R113195
   Glycerophosphoglycerol + 1-Phosphatidyl-1D-myo-inositol 3-phosphate <=> 1-Phosphatidyl-D-myo-inositol + (Glycerophosphate)n

108753. R127776
   H2O + 1-Phosphatidyl-D-myo-inositol <=> myo-Inositol + Phosphatidate

108754. R127492
   H2O + Bis(1L-myo-inositol)-3,1'-phosphate 1-phosphate <=> myo-Inositol + D-myo-Inositol 1,3-bisphosphate

108755. R127929
   H2O + 1-Acylglycerophosphoinositol <=> myo-Inositol + 1-Acyl-sn-glycerol 3-phosphate

108756. R128624
   H2O + 1-O-[2-(Acetylamino)-2-deoxy-alpha-D-glucopyranosyl]-D-myo-Inositol <=> myo-Inositol + N-Acetyl-D-glucosamine

108757. R132667
   H2O + 2-Deoxy-scyllo-inosose <=> myo-Inositol

108758. R110777
   O-Alkylglycerone + N-Acetyl-D-glucosamine 1-phosphate <=> N-Acetyl-D-glucosamine + O-Alkylglycerone phosphate

108759. R110988
   L-Seryl-tRNA(Ser) + N-Acetyl-D-glucosamine 1-phosphate <=> N-Acetyl-D-glucosamine + O-Phosphoseryl-tRNA(Sec)

108760. R105114
   1D-myo-Inositol 1,3,4,5,6-pentakisphosphate + L-Seryl-tRNA(Ser) <=> 1D-myo-Inositol 1,3,4,6-tetrakisphosphate + O-Phosphoseryl-tRNA(Sec)

108761. R105115
   1D-myo-Inositol 1,3,4,5,6-pentakisphosphate + L-Seryl-tRNA(Ser) <=> 1D-myo-Inositol 3,4,5,6-tetrakisphosphate + O-Phosphoseryl-tRNA(Sec)

108762. R105478
   1-Guanidino-1-deoxy-scyllo-inositol 4-phosphate + L-Seryl-tRNA(Ser) <=> 1-Guanidino-1-deoxy-scyllo-inositol + O-Phosphoseryl-tRNA(Sec)

108763. R105682
   XDP + O-Phosphoseryl-tRNA(Sec) <=> XTP + L-Seryl-tRNA(Ser)

108764. R106024
   dUDP + O-Phosphoseryl-tRNA(Sec) <=> dUTP + L-Seryl-tRNA(Ser)

108765. R106362
   3'-AMP + L-Seryl-tRNA(Ser) <=> Adenosine + O-Phosphoseryl-tRNA(Sec)

108766. R106546
   3'-UMP + L-Seryl-tRNA(Ser) <=> Uridine + O-Phosphoseryl-tRNA(Sec)

108767. R106623
   Phytol + O-Phosphoseryl-tRNA(Sec) <=> L-Seryl-tRNA(Ser) + Phytyl phosphate

108768. R105066
   1D-myo-Inositol 1,3,4,5,6-pentakisphosphate + Phytol <=> 1D-myo-Inositol 1,3,4,6-tetrakisphosphate + Phytyl phosphate

108769. R105067
   1D-myo-Inositol 1,3,4,5,6-pentakisphosphate + Phytol <=> 1D-myo-Inositol 3,4,5,6-tetrakisphosphate + Phytyl phosphate

108770. R105320
   2-Dehydro-3-deoxy-6-phospho-D-galactonate + Phytyl phosphate <=> 2-Dehydro-3-deoxy-D-gluconate + Phytyl diphosphate

108771. R105314
   2-Dehydro-3-deoxy-6-phospho-D-galactonate + 8-Oxo-dGMP <=> 2-Dehydro-3-deoxy-D-gluconate + 8-Oxo-dGDP

108772. R104717
   Dihydrostreptomycin 3'alpha,6-bisphosphate + 8-Oxo-dGMP <=> Dihydrostreptomycin 3'alpha-phosphate + 8-Oxo-dGDP

108773. R104723
   Dihydrostreptomycin 3'alpha,6-bisphosphate + 8-Oxo-dGDP <=> Dihydrostreptomycin 3'alpha-phosphate + 8-Oxo-dGTP

108774. R105006
   1D-myo-Inositol 1,3,4,5,6-pentakisphosphate + 8-Oxo-dGDP <=> 1D-myo-Inositol 1,3,4,6-tetrakisphosphate + 8-Oxo-dGTP

108775. R105007
   1D-myo-Inositol 1,3,4,5,6-pentakisphosphate + 8-Oxo-dGDP <=> 1D-myo-Inositol 3,4,5,6-tetrakisphosphate + 8-Oxo-dGTP

108776. R105318
   2-Dehydro-3-deoxy-6-phospho-D-galactonate + 8-Oxo-dGDP <=> 2-Dehydro-3-deoxy-D-gluconate + 8-Oxo-dGTP

108777. R105442
   1-Guanidino-1-deoxy-scyllo-inositol 4-phosphate + 8-Oxo-dGDP <=> 1-Guanidino-1-deoxy-scyllo-inositol + 8-Oxo-dGTP

108778. R105654
   XDP + 8-Oxo-dGMP <=> Xanthosine + 8-Oxo-dGTP

108779. R104575
   4-Amino-5-hydroxymethyl-2-methylpyrimidine + XDP <=> Xanthosine + 2-Methyl-4-amino-5-hydroxymethylpyrimidine diphosphate

108780. R104751
   Dihydrostreptomycin 3'alpha,6-bisphosphate + Xanthosine <=> Xanthosine 5'-phosphate + Dihydrostreptomycin 3'alpha-phosphate

108781. R104718
   Dihydrostreptomycin 3'alpha,6-bisphosphate + (R)-Mevalonate 3-phosphate <=> Dihydrostreptomycin 3'alpha-phosphate + (R)-Mevalonate 3,5-bisphosphate

108782. R104991
   1D-myo-Inositol 1,3,4,5,6-pentakisphosphate + (R)-Mevalonate 3-phosphate <=> 1D-myo-Inositol 1,3,4,6-tetrakisphosphate + (R)-Mevalonate 3,5-bisphosphate

108783. R104992
   1D-myo-Inositol 1,3,4,5,6-pentakisphosphate + (R)-Mevalonate 3-phosphate <=> 1D-myo-Inositol 3,4,5,6-tetrakisphosphate + (R)-Mevalonate 3,5-bisphosphate

108784. R105315
   2-Dehydro-3-deoxy-6-phospho-D-galactonate + (R)-Mevalonate 3-phosphate <=> 2-Dehydro-3-deoxy-D-gluconate + (R)-Mevalonate 3,5-bisphosphate

108785. R105437
   1-Guanidino-1-deoxy-scyllo-inositol 4-phosphate + (R)-Mevalonate 3-phosphate <=> 1-Guanidino-1-deoxy-scyllo-inositol + (R)-Mevalonate 3,5-bisphosphate

108786. R106325
   3'-AMP + (R)-Mevalonate 3-phosphate <=> Adenosine + (R)-Mevalonate 3,5-bisphosphate

108787. R106510
   3'-UMP + (R)-Mevalonate 3-phosphate <=> Uridine + (R)-Mevalonate 3,5-bisphosphate

108788. R108997
   Reduced FMN|FMNH2| + (R)-Mevalonate 3-phosphate <=> Reduced riboflavin + (R)-Mevalonate 3,5-bisphosphate

108789. R110408
   5'-Phospho-DNA + (R)-Mevalonate 3-phosphate <=> DNA + (R)-Mevalonate 3,5-bisphosphate

108790. R110839
   3'-Ribonucleotide + (R)-Mevalonate 3-phosphate <=> Nucleoside + (R)-Mevalonate 3,5-bisphosphate

108791. R111045
   Sucrose 6'-phosphate + (R)-Mevalonate 3-phosphate <=> Sucrose + (R)-Mevalonate 3,5-bisphosphate

108792. R111218
   (Glycerophosphate)n + (R)-Mevalonate 3-phosphate <=> Glycerophosphoglycerol + (R)-Mevalonate 3,5-bisphosphate

108793. R111415
   Sorbose 1-phosphate + (R)-Mevalonate 3-phosphate <=> Sorbose + (R)-Mevalonate 3,5-bisphosphate

108794. R106951
   Sorbose + N-Acetylmuramic acid 6-phosphate <=> N-Acetylmuramate + Sorbose 1-phosphate

108795. R104549
   4-Amino-5-hydroxymethyl-2-methylpyrimidine + N-Acetylmuramic acid 6-phosphate <=> N-Acetylmuramate + 4-Amino-2-methyl-5-phosphomethylpyrimidine

108796. R104760
   Dihydrostreptomycin 3'alpha,6-bisphosphate + N-Acetylmuramate <=> Dihydrostreptomycin 3'alpha-phosphate + N-Acetylmuramic acid 6-phosphate

108797. R105117
   1D-myo-Inositol 1,3,4,5,6-pentakisphosphate + N-Acetylmuramate <=> 1D-myo-Inositol 1,3,4,6-tetrakisphosphate + N-Acetylmuramic acid 6-phosphate

108798. R105118
   1D-myo-Inositol 1,3,4,5,6-pentakisphosphate + N-Acetylmuramate <=> 1D-myo-Inositol 3,4,5,6-tetrakisphosphate + N-Acetylmuramic acid 6-phosphate

108799. R105479
   1-Guanidino-1-deoxy-scyllo-inositol 4-phosphate + N-Acetylmuramate <=> 1-Guanidino-1-deoxy-scyllo-inositol + N-Acetylmuramic acid 6-phosphate

108800. R105686
   XDP + N-Acetylmuramic acid 6-phosphate <=> XTP + N-Acetylmuramate

108801. R106028
   dUDP + N-Acetylmuramic acid 6-phosphate <=> dUTP + N-Acetylmuramate

108802. R106363
   3'-AMP + N-Acetylmuramate <=> Adenosine + N-Acetylmuramic acid 6-phosphate

108803. R106547
   3'-UMP + N-Acetylmuramate <=> Uridine + N-Acetylmuramic acid 6-phosphate

108804. R106628
   Phytol + N-Acetylmuramic acid 6-phosphate <=> N-Acetylmuramate + Phytyl phosphate

108805. R105328
   2-Dehydro-3-deoxy-6-phospho-D-galactonate + Phytol <=> 2-Dehydro-3-deoxy-D-gluconate + Phytyl phosphate

108806. R105445
   1-Guanidino-1-deoxy-scyllo-inositol 4-phosphate + Phytyl phosphate <=> 1-Guanidino-1-deoxy-scyllo-inositol + Phytyl diphosphate

108807. R105433
   1-Guanidino-1-deoxy-scyllo-inositol 4-phosphate + Dihydrozeatin riboside <=> 1-Guanidino-1-deoxy-scyllo-inositol + Dihydrozeatin riboside monophosphate

108808. R104979
   1D-myo-Inositol 1,3,4,5,6-pentakisphosphate + Dihydrozeatin riboside <=> 1D-myo-Inositol 1,3,4,6-tetrakisphosphate + Dihydrozeatin riboside monophosphate

108809. R104980
   1D-myo-Inositol 1,3,4,5,6-pentakisphosphate + Dihydrozeatin riboside <=> 1D-myo-Inositol 3,4,5,6-tetrakisphosphate + Dihydrozeatin riboside monophosphate

108810. R105683
   XDP + Dihydrozeatin riboside monophosphate <=> XTP + Dihydrozeatin riboside

108811. R106025
   dUDP + Dihydrozeatin riboside monophosphate <=> dUTP + Dihydrozeatin riboside

108812. R106321
   3'-AMP + Dihydrozeatin riboside <=> Adenosine + Dihydrozeatin riboside monophosphate

108813. R106506
   3'-UMP + Dihydrozeatin riboside <=> Uridine + Dihydrozeatin riboside monophosphate

108814. R106624
   Phytol + Dihydrozeatin riboside monophosphate <=> Dihydrozeatin riboside + Phytyl phosphate

108815. R106815
   Salicin + Dihydrozeatin riboside monophosphate <=> Salicin 6-phosphate + Dihydrozeatin riboside

108816. R107222
   Geraniol + Dihydrozeatin riboside monophosphate <=> Polyprenyl phosphate + Dihydrozeatin riboside

108817. R107563
   Viomycin + Dihydrozeatin riboside monophosphate <=> O-Phosphoviomycin + Dihydrozeatin riboside

108818. R107704
   Galactose + Dihydrozeatin riboside monophosphate <=> Aldohexose 6-phosphate + Dihydrozeatin riboside

108819. R108127
   Threonate + Dihydrozeatin riboside monophosphate <=> 4-Phospho-D-erythronate + Dihydrozeatin riboside

108820. R108262
   Destomysin + Dihydrozeatin riboside monophosphate <=> 7''-O-Phosphohygromycin + Dihydrozeatin riboside

108821. R108564
   Nebularine + Dihydrozeatin riboside monophosphate <=> Purine mononucleotide + Dihydrozeatin riboside

108822. R108702
   Ribostamycin + Dihydrozeatin riboside monophosphate <=> Dihydrozeatin riboside + 5''-Phosphoribostamycin

108823. R109150
   D-Hamamelose + Dihydrozeatin riboside monophosphate <=> D-Hamamelose 2(1)-phosphate + Dihydrozeatin riboside

108824. R109364
   D-Erythrulose + Dihydrozeatin riboside monophosphate <=> Erythrulose 1-phosphate + Dihydrozeatin riboside

108825. R109365
   D-Erythrulose + Dihydrozeatin riboside monophosphate <=> D-Erythrulose 4-phosphate + Dihydrozeatin riboside

108826. R109827
   Sedoheptulose + Dihydrozeatin riboside monophosphate <=> Dihydrozeatin riboside + alpha-D-Sedoheptulopyranose 7-phosphate

108827. R109970
   (5')ppPur-mRNA + Dihydrozeatin riboside monophosphate <=> Dihydrozeatin riboside + 5'-Triphospho-[mRNA]

108828. R110154
   2-Acylglycerol + Dihydrozeatin riboside monophosphate <=> 2-Acyl-sn-glycerol 3-phosphate + Dihydrozeatin riboside

108829. R110717
   O-Alkylglycerone + Dihydrozeatin riboside monophosphate <=> O-Alkylglycerone phosphate + Dihydrozeatin riboside

108830. R110835
   3'-Ribonucleotide + Dihydrozeatin riboside <=> Nucleoside + Dihydrozeatin riboside monophosphate

108831. R110929
   L-Seryl-tRNA(Ser) + Dihydrozeatin riboside monophosphate <=> Dihydrozeatin riboside + O-Phosphoseryl-tRNA(Sec)

108832. R111084
   N-Acetylmuramate + Dihydrozeatin riboside monophosphate <=> Dihydrozeatin riboside + N-Acetylmuramic acid 6-phosphate

108833. R111214
   (Glycerophosphate)n + Dihydrozeatin riboside <=> Glycerophosphoglycerol + Dihydrozeatin riboside monophosphate

108834. R111296
   1-Alkyl-sn-glycerol + Dihydrozeatin riboside monophosphate <=> 1-Alkyl-sn-glycero-3-phosphate + Dihydrozeatin riboside

108835. R111494
   Decaprenol phosphate + Dihydrozeatin riboside monophosphate <=> di-trans,poly-cis-Decaprenyl diphosphate + Dihydrozeatin riboside

108836. R111680
   L-Fucose 1-phosphate + Dihydrozeatin riboside <=> L-Rhamnose + Dihydrozeatin riboside monophosphate

108837. R111809
   Uridine 2'-phosphate + Dihydrozeatin riboside <=> Uridine + Dihydrozeatin riboside monophosphate

108838. R111900
   Cytidine 2'-phosphate + Dihydrozeatin riboside <=> Cytidine + Dihydrozeatin riboside monophosphate

108839. R111985
   N-Glycolyl-D-glucosamine + Dihydrozeatin riboside monophosphate <=> N-Glycolyl-D-mannosamine 6-phosphate + Dihydrozeatin riboside

108840. R112152
   Pyrimidine nucleoside + Dihydrozeatin riboside monophosphate <=> Pyrimidine 5'-nucleotide + Dihydrozeatin riboside

108841. R112261
   Shikimate 3-phosphate + Dihydrozeatin riboside <=> Shikimate + Dihydrozeatin riboside monophosphate

108842. R112348
   Streptamine phosphate + Dihydrozeatin riboside <=> Streptamine + Dihydrozeatin riboside monophosphate

108843. R112441
   1-Alkyl-2-acylglycerol + Dihydrozeatin riboside monophosphate <=> 2-Acyl-1-alkyl-sn-glycero-3-phosphate + Dihydrozeatin riboside

108844. R112678
   2-Carboxy-D-arabinitol + Dihydrozeatin riboside monophosphate <=> 2-Carboxy-D-arabinitol 1-phosphate + Dihydrozeatin riboside

108845. R112847
   5'-Phosphodinucleotide + Dihydrozeatin riboside monophosphate <=> Dihydrozeatin riboside + Oligonucleotide 5'-diphosphate

108846. R112979
   ADPribose 2'-phosphate + Dihydrozeatin riboside <=> ADP-ribose + Dihydrozeatin riboside monophosphate

108847. R113228
   Kanamycin A 3'-phosphate + Dihydrozeatin riboside <=> Kanamycin A + Dihydrozeatin riboside monophosphate

108848. R113369
   3-Phospho-D-erythronate + Dihydrozeatin riboside <=> Threonate + Dihydrozeatin riboside monophosphate

108849. R113458
   5-Phosphonooxy-L-lysine + Dihydrozeatin riboside <=> Dihydrozeatin riboside monophosphate + L-Hydroxylysine

108850. R113672
   Nucleoside 2'-phosphate + Dihydrozeatin riboside <=> Nucleoside + Dihydrozeatin riboside monophosphate

108851. R129268
   H2O + Dihydrozeatin riboside monophosphate <=> D-Ribose 5-phosphate + Dihydrozeatin

108852. R127507
   H2O + trans,octacis-Decaprenylphospho-beta-D-ribofuranose 5-phosphate <=> D-Ribose 5-phosphate + Decaprenol phosphate

108853. R127543
   H2O + 5-Phospho-alpha-D-ribose 1-diphosphate <=> Diphosphate + D-Ribose 5-phosphate

108854. R127764
   Orthophosphate + D-Ribose 5-phosphate <=> H2O + D-Ribose 1,5-bisphosphate

108855. R100906
   D-Ribose 1,5-bisphosphate + Phytic acid <=> alpha-D-Ribose 1-phosphate + 1-Diphosinositol pentakisphosphate

108856. R100916
   D-Ribose 1,5-bisphosphate + Geraniol <=> alpha-D-Ribose 1-phosphate + Polyprenyl phosphate

108857. R100962
   D-Ribose 1,5-bisphosphate + Deoxynucleoside diphosphate <=> alpha-D-Ribose 1-phosphate + Deoxynucleoside triphosphate

108858. R100967
   D-Ribose 1,5-bisphosphate + 5-Hydroxymethyldeoxycytidylate <=> alpha-D-Ribose 1-phosphate + 2'-Deoxy-5-hydroxymethylcytidine-5'-diphosphate

108859. R100971
   D-Ribose 1,5-bisphosphate + 5-(2-Hydroxyethyl)-4-methylthiazole <=> alpha-D-Ribose 1-phosphate + 4-Methyl-5-(2-phosphoethyl)thiazole

108860. R94407
   D-Mannitol 1-phosphate + 5-(2-Hydroxyethyl)-4-methylthiazole <=> Mannitol + 4-Methyl-5-(2-phosphoethyl)thiazole

108861. R95766
   N-Acyl-D-mannosamine 6-phosphate + 5-(2-Hydroxyethyl)-4-methylthiazole <=> N-Acyl-D-mannosamine + 4-Methyl-5-(2-phosphoethyl)thiazole

108862. R95903
   alpha,alpha'-Trehalose 6-phosphate + 5-(2-Hydroxyethyl)-4-methylthiazole <=> alpha,alpha-Trehalose + 4-Methyl-5-(2-phosphoethyl)thiazole

108863. R98540
   O-Phospho-L-serine + 5-(2-Hydroxyethyl)-4-methylthiazole <=> L-Serine + 4-Methyl-5-(2-phosphoethyl)thiazole

108864. R99187
   D-Ribitol 5-phosphate + 5-(2-Hydroxyethyl)-4-methylthiazole <=> Xylitol + 4-Methyl-5-(2-phosphoethyl)thiazole

108865. R99902
   L-Fuculose 1-phosphate + 5-(2-Hydroxyethyl)-4-methylthiazole <=> L-Rhamnulose + 4-Methyl-5-(2-phosphoethyl)thiazole

108866. R99957
   L-Histidinol phosphate + 5-(2-Hydroxyethyl)-4-methylthiazole <=> L-Histidinol + 4-Methyl-5-(2-phosphoethyl)thiazole

108867. R100288
   D-Arabinose 5-phosphate + 5-(2-Hydroxyethyl)-4-methylthiazole <=> 4-Methyl-5-(2-phosphoethyl)thiazole + L-Arabinose

108868. R100365
   Sphinganine 1-phosphate + 5-(2-Hydroxyethyl)-4-methylthiazole <=> Sphinganine + 4-Methyl-5-(2-phosphoethyl)thiazole

108869. R100469
   Streptidine 6-phosphate + 5-(2-Hydroxyethyl)-4-methylthiazole <=> Streptidine + 4-Methyl-5-(2-phosphoethyl)thiazole

108870. R100804
   Streptomycin 6-phosphate + 5-(2-Hydroxyethyl)-4-methylthiazole <=> Streptomycin + 4-Methyl-5-(2-phosphoethyl)thiazole

108871. R101511
   2,3-Bisphospho-D-glycerate + 5-(2-Hydroxyethyl)-4-methylthiazole <=> 2-Phospho-D-glycerate + 4-Methyl-5-(2-phosphoethyl)thiazole

108872. R101948
   Nicotinate D-ribonucleotide + 5-(2-Hydroxyethyl)-4-methylthiazole <=> 4-Methyl-5-(2-phosphoethyl)thiazole + Nicotinate D-ribonucleoside

108873. R102184
   N-Acylneuraminate 9-phosphate + 5-(2-Hydroxyethyl)-4-methylthiazole <=> N-Acylneuraminate + 4-Methyl-5-(2-phosphoethyl)thiazole

108874. R102824
   Dihydrostreptomycin 6-phosphate + 5-(2-Hydroxyethyl)-4-methylthiazole <=> Dihydrostreptomycin + 4-Methyl-5-(2-phosphoethyl)thiazole

108875. R103344
   alpha-D-Glucose 1,6-bisphosphate + 5-(2-Hydroxyethyl)-4-methylthiazole <=> D-Glucose 6-phosphate + 4-Methyl-5-(2-phosphoethyl)thiazole

108876. R103900
   [Acetyl-CoA carboxylase] phosphate + 5-(2-Hydroxyethyl)-4-methylthiazole <=> Tropomyosin + 4-Methyl-5-(2-phosphoethyl)thiazole

108877. R104104
   3'-Deoxydihydrostreptomycin 6-phosphate + 5-(2-Hydroxyethyl)-4-methylthiazole <=> 3'-Deoxydihydrostreptomycin + 4-Methyl-5-(2-phosphoethyl)thiazole

108878. R104096
   3'-Deoxydihydrostreptomycin 6-phosphate + 5-Methyl-2'-deoxycytidine <=> Deoxy-5-methylcytidylate + 3'-Deoxydihydrostreptomycin

108879. R101940
   Nicotinate D-ribonucleotide + 5-Methyl-2'-deoxycytidine <=> Deoxy-5-methylcytidylate + Nicotinate D-ribonucleoside

108880. R102071
   3-Deoxy-D-manno-octulosonate + Deoxy-5-methylcytidylate <=> 5-Methyl-2'-deoxycytidine + 3-Deoxy-D-manno-octulosonate 8-phosphate

108881. R102421
   Phytic acid + Deoxy-5-methylcytidylate <=> 5-Methyl-2'-deoxycytidine + 1-Diphosinositol pentakisphosphate

108882. R102816
   Dihydrostreptomycin 6-phosphate + 5-Methyl-2'-deoxycytidine <=> Dihydrostreptomycin + Deoxy-5-methylcytidylate

108883. R103159
   Guanosine 3',5'-bis(diphosphate) + Deoxy-5-methylcytidylate <=> 5-Methyl-2'-deoxycytidine + Guanosine 3'-diphosphate 5'-triphosphate

108884. R103333
   alpha-D-Glucose 1,6-bisphosphate + 5-Methyl-2'-deoxycytidine <=> D-Glucose 6-phosphate + Deoxy-5-methylcytidylate

108885. R104217
   3'-Deoxydihydrostreptomycin 6-phosphate + Deoxy-5-methylcytidylate <=> 5-Methyl-2'-deoxycytidine + 3'-Deoxydihydrostreptomycin 3'alpha,6-bisphosphate

108886. R104626
   4-Amino-5-hydroxymethyl-2-methylpyrimidine + Deoxy-5-methylcytidylate <=> 5-Methyl-2'-deoxycytidine + 4-Amino-2-methyl-5-phosphomethylpyrimidine

108887. R104650
   4-Amino-5-hydroxymethyl-2-methylpyrimidine + 5-Methyldeoxycytidine diphosphate <=> 5-Methyl-2'-deoxycytidine + 2-Methyl-4-amino-5-hydroxymethylpyrimidine diphosphate

108888. R104774
   Dihydrostreptomycin 3'alpha,6-bisphosphate + 5-Methyl-2'-deoxycytidine <=> Deoxy-5-methylcytidylate + Dihydrostreptomycin 3'alpha-phosphate

108889. R104773
   Dihydrostreptomycin 3'alpha,6-bisphosphate + Deoxy-5-methylcytidylate <=> 5-Methyldeoxycytidine diphosphate + Dihydrostreptomycin 3'alpha-phosphate

108890. R105156
   1D-myo-Inositol 1,3,4,5,6-pentakisphosphate + Deoxy-5-methylcytidylate <=> 5-Methyldeoxycytidine diphosphate + 1D-myo-Inositol 1,3,4,6-tetrakisphosphate

108891. R105157
   1D-myo-Inositol 1,3,4,5,6-pentakisphosphate + Deoxy-5-methylcytidylate <=> 5-Methyldeoxycytidine diphosphate + 1D-myo-Inositol 3,4,5,6-tetrakisphosphate

108892. R105335
   2-Dehydro-3-deoxy-6-phospho-D-galactonate + Deoxy-5-methylcytidylate <=> 2-Dehydro-3-deoxy-D-gluconate + 5-Methyldeoxycytidine diphosphate

108893. R105316
   2-Dehydro-3-deoxy-6-phospho-D-galactonate + 6-Deoxy-6-sulfo-D-fructose <=> 2-Dehydro-3-deoxy-D-gluconate + 6-Deoxy-6-sulfo-D-fructose 1-phosphate

108894. R104721
   Dihydrostreptomycin 3'alpha,6-bisphosphate + 6-Deoxy-6-sulfo-D-fructose <=> Dihydrostreptomycin 3'alpha-phosphate + 6-Deoxy-6-sulfo-D-fructose 1-phosphate

108895. R105000
   1D-myo-Inositol 1,3,4,5,6-pentakisphosphate + 6-Deoxy-6-sulfo-D-fructose <=> 1D-myo-Inositol 1,3,4,6-tetrakisphosphate + 6-Deoxy-6-sulfo-D-fructose 1-phosphate

108896. R105001
   1D-myo-Inositol 1,3,4,5,6-pentakisphosphate + 6-Deoxy-6-sulfo-D-fructose <=> 1D-myo-Inositol 3,4,5,6-tetrakisphosphate + 6-Deoxy-6-sulfo-D-fructose 1-phosphate

108897. R105440
   1-Guanidino-1-deoxy-scyllo-inositol 4-phosphate + 6-Deoxy-6-sulfo-D-fructose <=> 1-Guanidino-1-deoxy-scyllo-inositol + 6-Deoxy-6-sulfo-D-fructose 1-phosphate

108898. R106328
   3'-AMP + 6-Deoxy-6-sulfo-D-fructose <=> Adenosine + 6-Deoxy-6-sulfo-D-fructose 1-phosphate

108899. R106513
   3'-UMP + 6-Deoxy-6-sulfo-D-fructose <=> Uridine + 6-Deoxy-6-sulfo-D-fructose 1-phosphate

108900. R108998
   Reduced FMN|FMNH2| + 6-Deoxy-6-sulfo-D-fructose <=> Reduced riboflavin + 6-Deoxy-6-sulfo-D-fructose 1-phosphate

108901. R110409
   5'-Phospho-DNA + 6-Deoxy-6-sulfo-D-fructose <=> DNA + 6-Deoxy-6-sulfo-D-fructose 1-phosphate

108902. R110842
   3'-Ribonucleotide + 6-Deoxy-6-sulfo-D-fructose <=> Nucleoside + 6-Deoxy-6-sulfo-D-fructose 1-phosphate

108903. R111046
   Sucrose 6'-phosphate + 6-Deoxy-6-sulfo-D-fructose <=> Sucrose + 6-Deoxy-6-sulfo-D-fructose 1-phosphate

108904. R111221
   (Glycerophosphate)n + 6-Deoxy-6-sulfo-D-fructose <=> Glycerophosphoglycerol + 6-Deoxy-6-sulfo-D-fructose 1-phosphate

108905. R111416
   Sorbose 1-phosphate + 6-Deoxy-6-sulfo-D-fructose <=> Sorbose + 6-Deoxy-6-sulfo-D-fructose 1-phosphate

108906. R106952
   Sorbose + 2-O-(6-Phospho-alpha-mannosyl)-D-glycerate <=> Sorbose 1-phosphate + 2(alpha-D-Mannosyl)-D-glycerate

108907. R106978
   Sorbose + 4-O-Phosphohygromycin B <=> Destomysin + Sorbose 1-phosphate

108908. R104554
   4-Amino-5-hydroxymethyl-2-methylpyrimidine + 4-O-Phosphohygromycin B <=> Destomysin + 4-Amino-2-methyl-5-phosphomethylpyrimidine

108909. R104619
   4-Amino-5-hydroxymethyl-2-methylpyrimidine + 7''-O-Phosphohygromycin <=> Destomysin + 4-Amino-2-methyl-5-phosphomethylpyrimidine

108910. R104739
   Dihydrostreptomycin 3'alpha,6-bisphosphate + Destomysin <=> 7''-O-Phosphohygromycin + Dihydrostreptomycin 3'alpha-phosphate

108911. R105054
   1D-myo-Inositol 1,3,4,5,6-pentakisphosphate + Destomysin <=> 7''-O-Phosphohygromycin + 1D-myo-Inositol 1,3,4,6-tetrakisphosphate

108912. R105055
   1D-myo-Inositol 1,3,4,5,6-pentakisphosphate + Destomysin <=> 7''-O-Phosphohygromycin + 1D-myo-Inositol 3,4,5,6-tetrakisphosphate

108913. R105458
   1-Guanidino-1-deoxy-scyllo-inositol 4-phosphate + Destomysin <=> 7''-O-Phosphohygromycin + 1-Guanidino-1-deoxy-scyllo-inositol

108914. R105741
   XDP + 7''-O-Phosphohygromycin <=> XTP + Destomysin

108915. R105690
   XDP + 4-O-Phosphohygromycin B <=> XTP + Destomysin

108916. R106032
   dUDP + 4-O-Phosphohygromycin B <=> dUTP + Destomysin

108917. R106083
   dUDP + 7''-O-Phosphohygromycin <=> dUTP + Destomysin

108918. R106342
   3'-AMP + Destomysin <=> Adenosine + 7''-O-Phosphohygromycin

108919. R106323
   3'-AMP + di-trans,poly-cis-Undecaprenol <=> Adenosine + all-trans-Undecaprenyl phosphate

108920. R106324
   3'-AMP + 8-Oxo-dGMP <=> Adenosine + 8-Oxo-dGDP

108921. R104988
   1D-myo-Inositol 1,3,4,5,6-pentakisphosphate + 8-Oxo-dGMP <=> 1D-myo-Inositol 1,3,4,6-tetrakisphosphate + 8-Oxo-dGDP

108922. R104989
   1D-myo-Inositol 1,3,4,5,6-pentakisphosphate + 8-Oxo-dGMP <=> 1D-myo-Inositol 3,4,5,6-tetrakisphosphate + 8-Oxo-dGDP

108923. R105436
   1-Guanidino-1-deoxy-scyllo-inositol 4-phosphate + 8-Oxo-dGMP <=> 1-Guanidino-1-deoxy-scyllo-inositol + 8-Oxo-dGDP

108924. R106330
   3'-AMP + 8-Oxo-dGDP <=> Adenosine + 8-Oxo-dGTP

108925. R105828
   dIDP + 8-Oxo-dGMP <=> Deoxyinosine + 8-Oxo-dGTP

108926. R106000
   dUDP + 8-Oxo-dGMP <=> Deoxyuridine + 8-Oxo-dGTP

108927. R106515
   3'-UMP + 8-Oxo-dGDP <=> Uridine + 8-Oxo-dGTP

108928. R109000
   Reduced FMN|FMNH2| + 8-Oxo-dGDP <=> Reduced riboflavin + 8-Oxo-dGTP

108929. R109946
   (5')ppPur-mRNA + 8-Oxo-dGMP <=> tRNA + 8-Oxo-dGTP

108930. R110411
   5'-Phospho-DNA + 8-Oxo-dGDP <=> DNA + 8-Oxo-dGTP

108931. R110844
   3'-Ribonucleotide + 8-Oxo-dGDP <=> Nucleoside + 8-Oxo-dGTP

108932. R111048
   Sucrose 6'-phosphate + 8-Oxo-dGDP <=> Sucrose + 8-Oxo-dGTP

108933. R111223
   (Glycerophosphate)n + 8-Oxo-dGDP <=> Glycerophosphoglycerol + 8-Oxo-dGTP

108934. R111418
   Sorbose 1-phosphate + 8-Oxo-dGDP <=> Sorbose + 8-Oxo-dGTP

108935. R106981
   Sorbose + 4-O-Phospho-alpha-Kdo-(2->6)-lipid IVA <=> Sorbose 1-phosphate + 3-Deoxy-D-manno-octulosonyl-lipid IV(A)

108936. R106984
   Sorbose + 1-O-(2-Acetamido-2-deoxy-alpha-D-glucopyranosyl)-1D-myo-inositol 3-phosphate <=> Sorbose 1-phosphate + 1-O-[2-(Acetylamino)-2-deoxy-alpha-D-glucopyranosyl]-D-myo-Inositol

108937. R105359
   N-Acetyl-D-glucosaminylphosphatidylinositol + Tricalcium phosphate <=> Orthophosphate + 1,2-Diacyl-sn-glycerol 3-diphosphate + 1-O-[2-(Acetylamino)-2-deoxy-alpha-D-glucopyranosyl]-D-myo-Inositol

108938. R111189
   Phosphatidylserine + Tricalcium phosphate <=> Orthophosphate + L-Serine + 1,2-Diacyl-sn-glycerol 3-diphosphate

108939. R127490
   H2O + 1,2-Diacyl-sn-glycerol 3-diphosphate <=> Diphosphate + Diacylglycerol

108940. R126741
   H2O + Triacylglycerol <=> Carboxylate + Diacylglycerol

108941. R127600
   H2O + Phospholipid <=> Diacylglycerol + Orthophosphoric monoester

108942. R101344
   Orthophosphoric monoester + 1-Phosphatidyl-D-myo-inositol 4,5-bisphosphate <=> Monoterpenyl diphosphate + 1-Phosphatidyl-1D-myo-inositol 3-phosphate

108943. R101345
   Orthophosphoric monoester + 2-(alpha-D-Galactosyl)-sn-glycerol 3-phosphate <=> Monoterpenyl diphosphate + 2-(beta-D-Glucosyl)-sn-glycerol

108944. R101347
   Orthophosphoric monoester + 3'-Deoxydihydrostreptomycin 6,3''-bis-phosphate <=> Monoterpenyl diphosphate + 3'-Deoxydihydrostreptomycin 3''-phosphate

108945. R101350
   Orthophosphoric monoester + 1-(5'-Phosphoribosyl)-5-amino-4-imidazolecarboxamide <=> Monoterpenyl diphosphate + Acadesine

108946. R101353
   Orthophosphoric monoester + N1-(5-Phospho-alpha-D-ribosyl)-5,6-dimethylbenzimidazole <=> Monoterpenyl diphosphate + alpha-Ribazole

108947. R101356
   Orthophosphoric monoester + 2-Acyl-1-alkyl-sn-glycero-3-phosphate <=> 1-Alkyl-2-acylglycerol + Monoterpenyl diphosphate

108948. R101934
   Nicotinate D-ribonucleotide + 1-Alkyl-2-acylglycerol <=> Nicotinate D-ribonucleoside + 2-Acyl-1-alkyl-sn-glycero-3-phosphate

108949. R101942
   Nicotinate D-ribonucleotide + Deoxynucleoside diphosphate <=> Deoxynucleoside triphosphate + Nicotinate D-ribonucleoside

108950. R101943
   Nicotinate D-ribonucleotide + S-Methyl-1-thio-D-glycerate <=> S-Methyl-3-phospho-1-thio-D-glycerate + Nicotinate D-ribonucleoside

108951. R102092
   3-Deoxy-D-manno-octulosonate + S-Methyl-3-phospho-1-thio-D-glycerate <=> S-Methyl-1-thio-D-glycerate + 3-Deoxy-D-manno-octulosonate 8-phosphate

108952. R102446
   Phytic acid + S-Methyl-3-phospho-1-thio-D-glycerate <=> S-Methyl-1-thio-D-glycerate + 1-Diphosinositol pentakisphosphate

108953. R102819
   Dihydrostreptomycin 6-phosphate + S-Methyl-1-thio-D-glycerate <=> Dihydrostreptomycin + S-Methyl-3-phospho-1-thio-D-glycerate

108954. R103184
   Guanosine 3',5'-bis(diphosphate) + S-Methyl-3-phospho-1-thio-D-glycerate <=> S-Methyl-1-thio-D-glycerate + Guanosine 3'-diphosphate 5'-triphosphate

108955. R103337
   alpha-D-Glucose 1,6-bisphosphate + S-Methyl-1-thio-D-glycerate <=> D-Glucose 6-phosphate + S-Methyl-3-phospho-1-thio-D-glycerate

108956. R104099
   3'-Deoxydihydrostreptomycin 6-phosphate + S-Methyl-1-thio-D-glycerate <=> 3'-Deoxydihydrostreptomycin + S-Methyl-3-phospho-1-thio-D-glycerate

108957. R104098
   3'-Deoxydihydrostreptomycin 6-phosphate + Deoxynucleoside diphosphate <=> Deoxynucleoside triphosphate + 3'-Deoxydihydrostreptomycin

108958. R104100
   3'-Deoxydihydrostreptomycin 6-phosphate + 1-Alkyl-2-acetyl-sn-glycerol <=> 2-Acetyl-1-alkyl-sn-glycero-3-phosphate + 3'-Deoxydihydrostreptomycin

108959. R103998
   2-Acetyl-1-alkyl-sn-glycero-3-phosphate + Deoxyinosine <=> 1-Alkyl-2-acetyl-sn-glycerol + 2'-Deoxyinosine 5'-phosphate

108960. R103999
   2-Acetyl-1-alkyl-sn-glycero-3-phosphate + 1-Deoxy-D-xylulose <=> 1-Alkyl-2-acetyl-sn-glycerol + 1-Deoxy-D-xylulose 5-phosphate

108961. R104000
   2-Acetyl-1-alkyl-sn-glycero-3-phosphate + alpha-Ribazole <=> 1-Alkyl-2-acetyl-sn-glycerol + N1-(5-Phospho-alpha-D-ribosyl)-5,6-dimethylbenzimidazole

108962. R104001
   2-Acetyl-1-alkyl-sn-glycero-3-phosphate + N-Acetyl-O-demethylpuromycin <=> 1-Alkyl-2-acetyl-sn-glycerol + N-Acetyl-O-demethylpuromycin-5'-phosphate

108963. R104002
   2-Acetyl-1-alkyl-sn-glycero-3-phosphate + 4-Hydroxy-L-threonine <=> 1-Alkyl-2-acetyl-sn-glycerol + O-Phospho-4-hydroxy-L-threonine

108964. R104003
   2-Acetyl-1-alkyl-sn-glycero-3-phosphate + Arbutin <=> 1-Alkyl-2-acetyl-sn-glycerol + Arbutin 6-phosphate

108965. R104005
   2-Acetyl-1-alkyl-sn-glycero-3-phosphate + Betamethasone <=> 1-Alkyl-2-acetyl-sn-glycerol + Dexamethasone sodium phosphate

108966. R104006
   2-Acetyl-1-alkyl-sn-glycero-3-phosphate + 2-Deoxy-5-keto-D-gluconic acid <=> 1-Alkyl-2-acetyl-sn-glycerol + 2-Deoxy-5-keto-D-gluconic acid 6-phosphate

108967. R104007
   2-Acetyl-1-alkyl-sn-glycero-3-phosphate + D-glycero-beta-D-manno-Heptose 1-phosphate <=> 1-Alkyl-2-acetyl-sn-glycerol + D-glycero-beta-D-manno-Heptose 1,7-bisphosphate

108968. R104008
   2-Acetyl-1-alkyl-sn-glycero-3-phosphate + Trichloroethanol <=> 1-Alkyl-2-acetyl-sn-glycerol + Triclofos

108969. R104010
   2-Acetyl-1-alkyl-sn-glycero-3-phosphate + 2'-Deoxy-5-hydroxymethylcytidine-5'-diphosphate <=> 1-Alkyl-2-acetyl-sn-glycerol + 2'-Deoxy-5-hydroxymethylcytidine-5'-triphosphate

108970. R104011
   2-Acetyl-1-alkyl-sn-glycero-3-phosphate + Kanosamine <=> 1-Alkyl-2-acetyl-sn-glycerol + Kanosamine 6-phosphate

108971. R104012
   2-Acetyl-1-alkyl-sn-glycero-3-phosphate + 2(alpha-D-Mannosyl)-D-glycerate <=> 1-Alkyl-2-acetyl-sn-glycerol + 2-(alpha-D-Mannosyl)-3-phosphoglycerate

108972. R104014
   2-Acetyl-1-alkyl-sn-glycero-3-phosphate + 2-(beta-D-Glucosyl)-sn-glycerol <=> 1-Alkyl-2-acetyl-sn-glycerol + 2-(alpha-D-Galactosyl)-sn-glycerol 3-phosphate

108973. R104017
   2-Acetyl-1-alkyl-sn-glycero-3-phosphate + 5-Fluorodeoxyuridine <=> 1-Alkyl-2-acetyl-sn-glycerol + 5-Fluorodeoxyuridine monophosphate

108974. R104020
   2-Acetyl-1-alkyl-sn-glycero-3-phosphate + Calcium pantothenate <=> Pantothenate + D-4'-Phosphopantothenate + 1-Alkyl-2-acetyl-sn-glycerol

108975. R102863
   Dihydrostreptomycin 6-phosphate + Calcium pantothenate <=> Pantothenate + Dihydrostreptomycin + D-4'-Phosphopantothenate

108976. R103396
   alpha-D-Glucose 1,6-bisphosphate + Calcium pantothenate <=> D-Glucose 6-phosphate + Pantothenate + D-4'-Phosphopantothenate

108977. R103913
   [Acetyl-CoA carboxylase] phosphate + Calcium pantothenate <=> Tropomyosin + Pantothenate + D-4'-Phosphopantothenate

108978. R104143
   3'-Deoxydihydrostreptomycin 6-phosphate + Calcium pantothenate <=> Pantothenate + D-4'-Phosphopantothenate + 3'-Deoxydihydrostreptomycin

108979. R104821
   Dihydrostreptomycin 3'alpha,6-bisphosphate + Calcium pantothenate <=> Pantothenate + D-4'-Phosphopantothenate + Dihydrostreptomycin 3'alpha-phosphate

108980. R104942
   1-Amino-1-deoxy-scyllo-inositol 4-phosphate + Calcium pantothenate <=> Pantothenate + 1-Amino-1-deoxy-scyllo-inositol + D-4'-Phosphopantothenate

108981. R104921
   1-Amino-1-deoxy-scyllo-inositol 4-phosphate + N-Acetyl-O-demethylpuromycin <=> 1-Amino-1-deoxy-scyllo-inositol + N-Acetyl-O-demethylpuromycin-5'-phosphate

108982. R104922
   1-Amino-1-deoxy-scyllo-inositol 4-phosphate + 4-Hydroxy-L-threonine <=> 1-Amino-1-deoxy-scyllo-inositol + O-Phospho-4-hydroxy-L-threonine

108983. R104923
   1-Amino-1-deoxy-scyllo-inositol 4-phosphate + Arbutin <=> 1-Amino-1-deoxy-scyllo-inositol + Arbutin 6-phosphate

108984. R104924
   1-Amino-1-deoxy-scyllo-inositol 4-phosphate + 2'-Deoxyinosine 5'-phosphate <=> 1-Amino-1-deoxy-scyllo-inositol + dIDP

108985. R104925
   1-Amino-1-deoxy-scyllo-inositol 4-phosphate + Sedoheptulose 1-phosphate <=> Sedoheptulose 1,7-bisphosphate + 1-Amino-1-deoxy-scyllo-inositol

108986. R104926
   1-Amino-1-deoxy-scyllo-inositol 4-phosphate + Betamethasone <=> 1-Amino-1-deoxy-scyllo-inositol + Dexamethasone sodium phosphate

108987. R104927
   1-Amino-1-deoxy-scyllo-inositol 4-phosphate + 2-Deoxy-5-keto-D-gluconic acid <=> 1-Amino-1-deoxy-scyllo-inositol + 2-Deoxy-5-keto-D-gluconic acid 6-phosphate

108988. R104928
   1-Amino-1-deoxy-scyllo-inositol 4-phosphate + D-glycero-beta-D-manno-Heptose 1-phosphate <=> 1-Amino-1-deoxy-scyllo-inositol + D-glycero-beta-D-manno-Heptose 1,7-bisphosphate

108989. R104929
   1-Amino-1-deoxy-scyllo-inositol 4-phosphate + Trichloroethanol <=> 1-Amino-1-deoxy-scyllo-inositol + Triclofos

108990. R104930
   1-Amino-1-deoxy-scyllo-inositol 4-phosphate + 1-Diphosinositol pentakisphosphate <=> 1-Amino-1-deoxy-scyllo-inositol + 1D-myo-Inositol 1,5-bis(diphosphate) 2,3,4,6-tetrakisphosphate

108991. R104931
   1-Amino-1-deoxy-scyllo-inositol 4-phosphate + 2'-Deoxy-5-hydroxymethylcytidine-5'-diphosphate <=> 1-Amino-1-deoxy-scyllo-inositol + 2'-Deoxy-5-hydroxymethylcytidine-5'-triphosphate

108992. R104932
   1-Amino-1-deoxy-scyllo-inositol 4-phosphate + Kanosamine <=> 1-Amino-1-deoxy-scyllo-inositol + Kanosamine 6-phosphate

108993. R104933
   1-Amino-1-deoxy-scyllo-inositol 4-phosphate + L-Arabinose <=> D-Arabinose 5-phosphate + 1-Amino-1-deoxy-scyllo-inositol

108994. R104934
   1-Amino-1-deoxy-scyllo-inositol 4-phosphate + 2(alpha-D-Mannosyl)-D-glycerate <=> 1-Amino-1-deoxy-scyllo-inositol + 2-(alpha-D-Mannosyl)-3-phosphoglycerate

108995. R104935
   1-Amino-1-deoxy-scyllo-inositol 4-phosphate + 2(alpha-D-Mannosyl)-D-glycerate <=> 1-Amino-1-deoxy-scyllo-inositol + 2-O-(6-Phospho-alpha-mannosyl)-D-glycerate

108996. R104936
   1-Amino-1-deoxy-scyllo-inositol 4-phosphate + 2-(beta-D-Glucosyl)-sn-glycerol <=> 1-Amino-1-deoxy-scyllo-inositol + 2-(alpha-D-Galactosyl)-sn-glycerol 3-phosphate

108997. R104937
   1-Amino-1-deoxy-scyllo-inositol 4-phosphate + Anandamide <=> 1-Amino-1-deoxy-scyllo-inositol + Phospho-anandamide

108998. R104938
   1-Amino-1-deoxy-scyllo-inositol 4-phosphate + Valiolone <=> 1-Amino-1-deoxy-scyllo-inositol + 2-epi-5-epi-Valiolone 7-phosphate

108999. R104939
   1-Amino-1-deoxy-scyllo-inositol 4-phosphate + 5-Fluorodeoxyuridine <=> 1-Amino-1-deoxy-scyllo-inositol + 5-Fluorodeoxyuridine monophosphate

109000. R104940
   1-Amino-1-deoxy-scyllo-inositol 4-phosphate + (4S)-4,5-Dihydroxypentan-2,3-dione <=> 1-Amino-1-deoxy-scyllo-inositol + (4S)-4-Hydroxy-5-phosphonooxypentane-2,3-dione

109001. R104941
   1-Amino-1-deoxy-scyllo-inositol 4-phosphate + 1-(1-Alkenyl)-sn-glycerol <=> 1-Amino-1-deoxy-scyllo-inositol + 1-(1-Alkenyl)-sn-glycero-3-phosphate

109002. R104943
   1-Amino-1-deoxy-scyllo-inositol 4-phosphate + Copper gluconate <=> D-Gluconic acid + 6-Phospho-D-gluconate + 1-Amino-1-deoxy-scyllo-inositol

109003. R104944
   1-Amino-1-deoxy-scyllo-inositol 4-phosphate + Ferric gluconate <=> 2 D-Gluconic acid + 6-Phospho-D-gluconate + 1-Amino-1-deoxy-scyllo-inositol

109004. R127809
   Orthophosphate + 1-Amino-1-deoxy-scyllo-inositol <=> H2O + 1-Amino-1-deoxy-scyllo-inositol 4-phosphate

109005. R130420
   H2O + 1-Guanidino-1-deoxy-scyllo-inositol 4-phosphate <=> Urea + 1-Amino-1-deoxy-scyllo-inositol 4-phosphate

109006. R133723
   Kanosamine 6-phosphate <=> 1-Amino-1-deoxy-scyllo-inositol 4-phosphate

109007. R130239
   H2O + Phenacemide <=> Urea + Phenylacetic acid

109008. R119711
   p-Coumaroyl-CoA + Phenylacetic acid <=> Phenylacetyl-CoA + 4-Coumarate

109009. R120000
   Oxalyl-CoA + Phenylacetic acid <=> Oxalate + Phenylacetyl-CoA

109010. R119991
   Oxalyl-CoA + Fe(III)dicitrate <=> Citrate + Oxalate + (3S)-Citryl-CoA

109011. R119068
   Citrate + (2S)-2-Methylacyl-CoA <=> (3S)-Citryl-CoA + 2-Arylpropionate

109012. R118385
   beta-Alanine + (2S)-2-Methylacyl-CoA <=> beta-Alanyl-CoA + 2-Arylpropionate

109013. R118351
   Pentanoate + beta-Alanyl-CoA <=> beta-Alanine + Pentanoyl-CoA

109014. R118221
   Malonate + Pentanoyl-CoA <=> Malonyl-CoA + Pentanoate

109015. R119349
   (S)-Lactate + Pentanoyl-CoA <=> Pentanoate + Lactoyl-CoA

109016. R119661
   p-Coumaroyl-CoA + Pentanoate <=> 4-Coumarate + Pentanoyl-CoA

109017. R119098
   Propanoate + p-Coumaroyl-CoA <=> Propanoyl-CoA + 4-Coumarate

109018. R119331
   (S)-Lactate + p-Coumaroyl-CoA <=> 4-Coumarate + Lactoyl-CoA

109019. R119643
   p-Coumaroyl-CoA + 2-Methylbutyrate <=> 4-Coumarate + 2-Methylbutanoyl-CoA

109020. R119655
   p-Coumaroyl-CoA + Malonate <=> Malonyl-CoA + 4-Coumarate

109021. R119657
   p-Coumaroyl-CoA + Itaconate <=> Itaconyl-CoA + 4-Coumarate

109022. R120478
   (S)-3-Hydroxy-3-methylglutaryl-CoA + Itaconate <=> Itaconyl-CoA + 3-Hydroxy-3-methylglutarate

109023. R120479
   (S)-3-Hydroxy-3-methylglutaryl-CoA + 4-Hydroxyphenylacetate <=> 3-Hydroxy-3-methylglutarate + 4-Hydroxyphenylacetyl-CoA

109024. R120481
   (S)-3-Hydroxy-3-methylglutaryl-CoA + (9Z)-Octadecenoic acid <=> Oleoyl-CoA + 3-Hydroxy-3-methylglutarate

109025. R120482
   (S)-3-Hydroxy-3-methylglutaryl-CoA + Pentanoate <=> Pentanoyl-CoA + 3-Hydroxy-3-methylglutarate

109026. R120483
   (S)-3-Hydroxy-3-methylglutaryl-CoA + Citramalate <=> Citramalyl-CoA + 3-Hydroxy-3-methylglutarate

109027. R120484
   (S)-3-Hydroxy-3-methylglutaryl-CoA + 3-Oxoadipate <=> 3-Oxoadipyl-CoA + 3-Hydroxy-3-methylglutarate

109028. R119663
   p-Coumaroyl-CoA + 3-Oxoadipate <=> 4-Coumarate + 3-Oxoadipyl-CoA

109029. R120707
   Sinapoyl-CoA + 3-Oxoadipate <=> Sinapate + 3-Oxoadipyl-CoA